Pathway: Protein processing in endoplasmic reticulum - Chryseobacterium sp. KCF3-3
KEGG pathway chrk04141
Organism: Chryseobacterium sp. KCF3-3 (Prokaryotes > Bacteria > Bacteroidota > Chryseobacterium)
Projected from a reference pathway through KEGG orthologs, so not all of it need apply to this organism.
Only part of this genome's gene assignments is listed here.
Class: Genetic Information Processing > Folding, sorting and degradation

Genes
  htpG (KCF3NO3_08190): molecular chaperone HtpG [K04079]
  KCF3NO3_32550: Hsp20/alpha crystallin family protein [K13993]
